Ascorbate and aldarate metabolism in [Clostridium] saccharolyticum 2 (metagenomic species pangenome msp_0308)
Subsystem of Gut microbiome atlas model msp_0308, a genome-scale metabolic model of [Clostridium] saccharolyticum 2 (metagenomic species pangenome msp_0308). It holds 6 reactions.
The model file names no subsystems; reactions are grouped by the subsystem or pathway that their identifiers have in BiGG, VMH, KEGG or MetaCyc, so a group may be only a fragment of its pathway.

1. 5-Dehydro-4-deoxy-D-glucarate tartronate-semialdehyde-lyase (rxn01990), EC 4.1.2.20
   5-Dehydro-4-deoxy-D-glucarate ⇌ Pyruvate + Tartronate semialdehyde  (cytosol)

2. rxn02346, EC 4.1.2.20
   Pyruvate + Tartronate semialdehyde ⇌ 2-Dehydro-3-deoxy-D-glucarate  (cytosol)

3. L-Gulono-1,4-lactone lactonohydrolase (rxn02100), EC 3.1.1.17, 3.1.1.25
   H2O + L-Gulonolactone → H+ + Gulonate  (cytosol)

4. D-Glucuronolactone:NAD+ oxidoreductase (rxn02122), EC 1.2.1.3
   2 H2O + NAD + Glucurone → NADH + 3 H+ + D-Glucarate  (cytosol)

5. L-Dehydroascorbate lactonohydrolase (rxn03275), EC 3.1.1.17
   H2O + Dehydroascorbate → H+ + 2,3-Dioxo-L-gulonate  (cytosol)

6. rxn07489, EC 3.1.3.-
   H2O + L-Galactose 1-phosphate → Phosphate + H+ + L-Galactose  (cytosol)